One subsystem of Lactobacillus reuteri strain KLR3004 (Tjmoutinho/Lactobacillus), a genome-scale metabolic model of Limosilactobacillus reuteri: 10 reactions and 8 genes.
The model file names no subsystems; reactions are grouped by the subsystem or pathway that their identifiers have in BiGG, VMH, KEGG or MetaCyc, so a group may be only a fragment of its pathway.

- Phosphate + N-Ribosylnicotinamide <=> H+ + Nicotinamide + Ribose 1-phosphate in the cytosol. N-Ribosylnicotinamide:orthophosphate ribosyltransferase (EC 2.4.2.1), encoded by 1598_._301_._peg_._449.
- Phosphate + Nicotinate D-ribonucleoside <=> H+ + Niacin + Ribose 1-phosphate in the cytosol. Nicotinate D-ribonucleoside:orthophosphate ribosyltransferase (EC 2.4.2.1), encoded by 1598_._301_._peg_._449.
- PPi + Nicotinate ribonucleotide <=> PRPP + Niacin in the cytosol. Nicotinate D-ribonucleotide:diphosphate phosphoribosyltransferase (EC 2.4.2.11), encoded by 1598_._301_._peg_._166.
- H+ + PRPP + Quinolinate => CO2 + PPi + Nicotinate ribonucleotide in the cytosol. Nicotinate-nucleotide:pyrophosphate phosphoribosyltransferase (carboxylating) (EC 2.4.2.19), encoded by 1598_._301_._peg_._1138.
- ATP + Nicotinate ribonucleotide <=> PPi + Deamido-NAD in the cytosol. ATP:nicotinamide-nucleotide adenylyltransferase (EC 2.7.7.1, 2.7.7.18), encoded by 1598_._301_._peg_._1686 or 1598_._301_._peg_._1686.
- ATP + NH3 + Deamido-NAD => NAD + PPi + AMP + 2 H+ in the cytosol. deamido-NAD+:ammonia ligase (AMP-forming) (EC 6.3.1.5, 6.3.5.1), encoded by 1598_._301_._peg_._167.
- ATP + N-Ribosylnicotinamide <=> ADP + H+ + Nicotinamide ribonucleotide in the cytosol. ATP:N-ribosylnicotinamide 5'-phosphotransferase (EC 2.7.1.22), encoded by 1598_._301_._peg_._840.
- ATP + Nicotinamide ribonucleotide <=> NAD + PPi in the cytosol. ATP:nicotinamide-nucleotide adenylyltransferase (EC 2.7.7.1, 2.7.7.18), encoded by 1598_._301_._peg_._1686.
- ATP + NAD <=> NADP + ADP + H+ in the cytosol. ATP:NAD+ 2'-phosphotransferase (EC 2.7.1.23), encoded by 1598_._301_._peg_._6.
- H2O + 2,6-Dihydroxypseudooxynicotine <=> H+ + 2,6-Dihydroxypyridine + 4-Methylaminobutyrate in the cytosol. 2,6-dihydroxypseudooxynicotinehydrolase (EC 3.7.1.-, 3.7.1.19), encoded by 1598_._301_._peg_._554.

Genes: 1598_._301_._peg_._1138, 1598_._301_._peg_._1686, 1598_._301_._peg_._449, 1598_._301_._peg_._166, 1598_._301_._peg_._840, 1598_._301_._peg_._6, 1598_._301_._peg_._554, 1598_._301_._peg_._167

Subsystem: Nicotinate and nicotinamide metabolism